# Cardiolipin Biosynthesis CL(18:1(9Z)/18:2(9Z,12Z)/22:5(7Z,10Z,13Z,16Z,19Z)/20:3(11Z,14Z,17Z)) (SMP0214930)

Organism: Homo sapiens
Category: Metabolite Pathway / Metabolic

## Summary
Cardiolipin (CL) is an important component of the inner mitochondrial membrane where it constitutes about 20% of the total lipid composition. It is essential for the optimal function of numerous enzymes that are involved in mitochondrial energy metabolism (Wikipedia). Cardiolipin biosynthesis occurs mainly in the mitochondria, but there also exists an alternative synthesis route for CDP-diacylglycerol that takes place in the endoplasmic reticulum. This second route may supplement this pathway. All membrane-localized enzymes are coloured dark green in the image. First, dihydroxyacetone phosphate (or glycerone phosphate) from glycolysis is used by the cytosolic enzyme glycerol-3-phosphate dehydrogenase [NAD(+)] to synthesize sn-glycerol 3-phosphate. Second, the mitochondrial outer membrane enzyme glycerol-3-phosphate acyltransferase esterifies an acyl-group to the sn-1 position of sn-glycerol 3-phosphate to form 1-acyl-sn-glycerol 3-phosphate (lysophosphatidic acid or LPA). Third, the enzyme 1-acyl-sn-glycerol-3-phosphate acyltransferase converts LPA into phosphatidic acid (PA or 1,2-diacyl-sn-glycerol 3-phosphate) by esterifying an acyl-group to the sn-2 position of the glycerol backbone. PA is then transferred to the inner mitochondrial membrane to continue cardiolipin synthesis. Fourth, magnesium-dependent phosphatidate cytidylyltransferase catalyzes the conversion of PA into CDP-diacylglycerol. Fifth, CDP-diacylglycerol--glycerol-3-phosphate 3-phosphatidyltransferase synthesizes phosphatidylglycerophosphate (PGP). Sixth, phosphatidylglycerophosphatase and protein-tyrosine phosphatase dephosphorylates PGP to form phosphatidylglycerol (PG). Last, cardiolipin synthase catalyzes the synthesis of cardiolipin by transferring a phosphatidyl group from a second CDP-diacylglycerol to PG. It requires a divalent metal cation cofactor.

## Proteins
Glycerol-3-phosphate dehydrogenase [NAD(+)], cytoplasmic (GPD1, P21695); 1-Acyl-sn-glycerol-3-phosphate acyltransferase epsilon (AGPAT5, Q9NUQ2); Phosphatidate cytidylyltransferase 2 (CDS2, O95674); CDP-diacylglycerol--glycerol-3-phosphate 3-phosphatidyltransferase, mitochondrial (PGS1, Q32NB8); Phosphatidylglycerophosphatase and protein-tyrosine phosphatase 1 (PTPMT1, Q8WUK0); Cardiolipin synthase (CRLS1, Q9UJA2); Glycerol-3-phosphate acyltransferase

## Genes in the diagram
GPAM

## Metabolites
CDP-DG(18:1(9Z)/18:2(9Z,12Z)); Coenzyme A; Cytidine monophosphate; Cytidine triphosphate; Dihydroxyacetone phosphate; Glycerol 3-phosphate; Hydrogen Ion; Linoleoyl-CoA; LysoPA(18:1(9Z)/0:0); NAD; NADH; Oleoyl-CoA; PA(18:1(9Z)/18:2(9Z,12Z)); PG(16:0/16:0); PGP(18:1(9Z)/18:2(9Z,12Z)); Phosphate; Pyrophosphate; Water

## Reactions among these elements
1. Dihydroxyacetone phosphate + NADH => Glycerol 3-phosphate + NAD; enzyme: Glycerol-3-phosphate dehydrogenase [NAD(+)], cytoplasmic (GPD1)
2. Oleoyl-CoA + Glycerol 3-phosphate => Coenzyme A + LysoPA(18:1(9Z)/0:0); enzyme: Glycerol-3-phosphate acyltransferase (GPAM), glycerol-3-phosphate acyltransferase
3. LysoPA(18:1(9Z)/0:0) + Linoleoyl-CoA => PA(18:1(9Z)/18:2(9Z,12Z)) + Coenzyme A; enzyme: 1-Acyl-sn-glycerol-3-phosphate acyltransferase epsilon (AGPAT5)
4. Cytidine triphosphate + PA(18:1(9Z)/18:2(9Z,12Z)) => Pyrophosphate + CDP-DG(18:1(9Z)/18:2(9Z,12Z)); enzyme: Phosphatidate cytidylyltransferase 2 (CDS2)
5. CDP-DG(18:1(9Z)/18:2(9Z,12Z)) + Glycerol 3-phosphate => PGP(18:1(9Z)/18:2(9Z,12Z)) + Cytidine monophosphate; enzyme: CDP-diacylglycerol--glycerol-3-phosphate 3-phosphatidyltransferase, mitochondrial (PGS1)

## References
PMID 16678169, PMID 21173190, PMID 22409430, PMID 16460752, PMID 24549054, PMID 7772607, PMID 14702039, PMID 17974005